META-1 (Salb-GEM): fatty acid biosynthesis initiation I
Organism: Streptomyces albus J1074
3 reactions and 5 genes.

reaction | equation | compartment | EC | gene rule | PMID
RXN0-5055: acetyl-CoA carboxyltransferase;acetyl-CoA carboxylase;acetyl-CoA carboxytransferase;acetyl/propionyl-coa carboxylase alpha chain;Biotin carboxylase;acetyl CoA carboxytransferase | acetyl-CoA + a [BCCP dimer]-N6-carboxybiotinyl-L-lysine => malonyl-CoA + a [BCCP dimer]-N6-biotinyl-L-lysine | system | 2.1.3.15 | AGI87667.1 or AGI89017.1 | -
MALONYL-COA-ACP-TRANSACYL-RXN: malonyl CoA-acyl carrier protein transacylase;[acyl-carrier-protein] S-malonyltransferase;[acp] S-malonyltransferase;malonyl-CoA:ACP transacylase;[acyl-carrier protein] S-malonyltransferase;malonyl CoA-acyl carrier protein transacylase, mitochondrial;malonyl-CoA:[acyl-carrier protein] S-malonyltransferase | Acyl carrier protein + malonyl-CoA => coenzyme A + Malonyl-acyl-carrierprotein- | system | 2.3.1.86, 2.3.1.85, 2.3.1.39 | AGI90835.1 | -
2.3.1.180-RXN: acetoacyl-[acp] synthase;beta-ketoacyl-ACP synthase;beta-ketoacyl-[acp] synthase;beta-ketoacyl-[acyl-carrier-protein] synthase | acetyl-CoA + Malonyl-acyl-carrierprotein- + H+ => Acetoacetyl-ACP + CO2 + coenzyme A | system | 2.3.1.180 | AGI86798.1 or AGI90834.1 | -

Genes: AGI87667.1, AGI89017.1, AGI90835.1, AGI86798.1, AGI90834.1